Toluene degradation in Chlamydia psittaci 08DC60
Subsystem of Path2Models BMID000000142238, a genome-scale metabolic model of Chlamydia psittaci 08DC60. It holds 1 reaction and 1 gene.
The model assigns no subsystems; reactions are grouped by the KEGG pathway of their KEGG reaction, so a group may be only a fragment of its pathway. Arrows are two-way because the pipeline did not curate directions.

reaction | equation | compartment | EC | gene rule | PMID
MNXR15357_i: Toluene,NADPH:oxogen oxidoreductase (3-hydroxylating) | H2O + 3-phenylphenol + NADP(+) ⇌ H(+) + dioxygen + NADPH + toluene | intracellular | 1.14.13.- | CPS0D_1048 | -